Cardiolipin Biosynthesis CL(8:0/i-12:0/a-17:0/21:0) (SMP0429311)

Organism: Mus musculus
Category: Metabolite Pathway / Metabolic

Description
Cardiolipin (CL) is an important component of the inner mitochondrial membrane where it constitutes about 20% of the total lipid composition. It is essential for the optimal function of numerous enzymes that are involved in mitochondrial energy metabolism (Wikipedia). Cardiolipin biosynthesis occurs mainly in the mitochondria, but there also exists an alternative synthesis route for CDP-diacylglycerol that takes place in the endoplasmic reticulum. This second route may supplement this pathway. All membrane-localized enzymes are coloured dark green in the image. First, dihydroxyacetone phosphate (or glycerone phosphate) from glycolysis is used by the cytosolic enzyme glycerol-3-phosphate dehydrogenase [NAD(+)] to synthesize sn-glycerol 3-phosphate. Second, the mitochondrial outer membrane enzyme glycerol-3-phosphate acyltransferase esterifies an acyl-group to the sn-1 position of sn-glycerol 3-phosphate to form 1-acyl-sn-glycerol 3-phosphate (lysophosphatidic acid or LPA). Third, the enzyme 1-acyl-sn-glycerol-3-phosphate acyltransferase converts LPA into phosphatidic acid (PA or 1,2-diacyl-sn-glycerol 3-phosphate) by esterifying an acyl-group to the sn-2 position of the glycerol backbone. PA is then transferred to the inner mitochondrial membrane to continue cardiolipin synthesis. Fourth, magnesium-dependent phosphatidate cytidylyltransferase catalyzes the conversion of PA into CDP-diacylglycerol. Fifth, CDP-diacylglycerol--glycerol-3-phosphate 3-phosphatidyltransferase synthesizes phosphatidylglycerophosphate (PGP). Sixth, phosphatidylglycerophosphatase and protein-tyrosine phosphatase dephosphorylates PGP to form phosphatidylglycerol (PG). Last, cardiolipin synthase catalyzes the synthesis of cardiolipin by transferring a phosphatidyl group from a second CDP-diacylglycerol to PG. It requires a divalent metal cation cofactor.

Proteins
Glycerol-3-phosphate dehydrogenase [NAD(+)], cytoplasmic (Gpd1, P13707); Glycerol-3-phosphate dehydrogenase [NAD(+)], cytoplasmic (Gpd1, Q5DTS5); 1-Acyl-sn-glycerol-3-phosphate acyltransferase epsilon (Agpat5, Q9D1E8); 1-acyl-sn-glycerol-3-phosphate acyltransferase epsilon (Agpat5, Q8CGN6); Phosphatidate cytidylyltransferase 2 (Cds2, Q99L43); Phosphatidate cytidylyltransferase 2 (Cds2, Q6NSU1); CDP-diacylglycerol--glycerol-3-phosphate 3-phosphatidyltransferase, mitochondrial (Pgs1, Q8BHF7); CDP-diacylglycerol--glycerol-3-phosphate 3-phosphatidyltransferase, mitochondrial (Pgs1, Q8R4R7); Phosphatidylglycerophosphatase and protein-tyrosine phosphatase 1 (Ptpmt1, Q66GT5); Phosphatidylglycerophosphatase and protein-tyrosine phosphatase 1 (Ptpmt1, Q9D622); Glycerol-3-phosphate acyltransferase; Cardiolipin synthase

Genes in the diagram
Gpam, Crls1

Metabolites
Coenzyme A; Cytidine monophosphate; Cytidine triphosphate; Dihydroxyacetone phosphate; Glycerol 3-phosphate; Hydrogen Ion; Isododecanoyl-CoA; LysoPA(8:0/0:0); NAD; NADH; Octanoyl-CoA; PA(8:0/i-12:0); PG(16:0/16:0); Phosphate; Pyrophosphate; Water

Reactions among these elements
1. Dihydroxyacetone phosphate + NADH => Glycerol 3-phosphate + NAD; enzyme: Glycerol-3-phosphate dehydrogenase [NAD(+)], cytoplasmic (Gpd1)
2. Octanoyl-CoA + Glycerol 3-phosphate => Coenzyme A + LysoPA(8:0/0:0); enzyme: Glycerol-3-phosphate acyltransferase (Gpam)
3. LysoPA(8:0/0:0) + Isododecanoyl-CoA => Coenzyme A + PA(8:0/i-12:0); enzyme: 1-Acyl-sn-glycerol-3-phosphate acyltransferase epsilon

References
PMID 3027100, PMID 3755721, PMID 3015943, PMID 1721057, PMID 16682971, PMID 16141072